sucrose biosynthesis II in an organism or community that the file does not name
Subsystem of Mada85 (Talon-Jost/SynCom), a genome-scale metabolic model of an organism or community that the file does not name. It holds 19 reactions and 8 genes.

- Ribose 1-phosphate <=> ribose-5-phosphate in the cytosol. D-Ribose 1,5-phosphomutase (EC 5.4.2.2, 2.7.5.1), encoded by gnl_DSMZ_unitig_0_quiver_consensus_2338819_2337404 or gnl_DSMZ_unitig_0_quiver_consensus_2406976_2408379.
- beta-D-Glucose + ATP => H+ + ADP + beta-D-Glucose 6-phosphate in the cytosol. ATP:beta-D-glucose 6-phosphotransferase (EC 2.7.1.1, 2.7.1.2), encoded by gnl_DSMZ_unitig_0_quiver_consensus_1389024_1389956 or gnl_DSMZ_unitig_0_quiver_consensus_1389965_1390927 or gnl_DSMZ_unitig_0_quiver_consensus_1551657_1550896 or gnl_DSMZ_unitig_0_quiver_consensus_1924343_1925011.
- D-glucose-6-phosphate <=> beta-D-Glucose 6-phosphate in the cytosol. alpha-D-Glucose 6-phosphate ketol-isomerase (EC 5.3.1.9), no gene assigned.
- beta-D-Glucose 6-phosphate <=> D-fructose-6-phosphate in the cytosol. beta-D-Glucose 6-phosphate ketol-isomerase (EC 5.3.1.9), no gene assigned.
- D-glucose-6-phosphate <=> D-fructose-6-phosphate in the cytosol. D-glucose-6-phosphate aldose-ketose-isomerase (EC 5.3.1.9), no gene assigned.
- Glucose-1-phosphate <=> beta-D-Glucose 6-phosphate in the cytosol. alpha-D-glucose 1,6-phosphomutase (EC 5.4.2.2, 2.7.5.1), encoded by gnl_DSMZ_unitig_0_quiver_consensus_2338819_2337404 or gnl_DSMZ_unitig_0_quiver_consensus_2406976_2408379.
- alpha-D-Hexose 1-phosphate <=> alpha-D-Hexose 6-phosphate in the cytosol. alpha-D-Hexose 1-phosphate 1,6-phosphomutase (EC 5.4.2.2, 2.7.5.1), encoded by gnl_DSMZ_unitig_0_quiver_consensus_2338819_2337404 or gnl_DSMZ_unitig_0_quiver_consensus_2406976_2408379.
- Phosphate + Starch => Glucose-1-phosphate + Amylose in the cytosol. 1,4-alpha-D-Glucan:orthophosphate alpha-D-glucosyltransferase (EC 2.4.1.1), encoded by gnl_DSMZ_unitig_0_quiver_consensus_886619_888703.
- Glucose-1-phosphate <=> D-glucose-6-phosphate in the cytosol. alpha-D-Glucose 1-phosphate 1,6-phosphomutase (EC 5.4.2.2, 2.7.5.1), encoded by gnl_DSMZ_unitig_0_quiver_consensus_2338819_2337404 or gnl_DSMZ_unitig_0_quiver_consensus_2406976_2408379.
- Phosphate + branching glycogen <=> Glucose-1-phosphate + glycogen(n-1)branch in the cytosol. glycogen phosphorylase (EC 2.4.1.1), encoded by gnl_DSMZ_unitig_0_quiver_consensus_886619_888703.
- Maltose + Amylotriose <=> D-Glucose + Maltotetraose in the cytosol. Amylomaltase (maltotriose) (EC 2.4.1.25, 2.4.1.3), encoded by gnl_DSMZ_unitig_0_quiver_consensus_654417_656504.
- D-Glucose + ATP => H+ + ADP + D-glucose-6-phosphate in the cytosol. ATP:D-glucose 6-phosphotransferase (EC 2.7.1.1, 2.7.1.2), encoded by gnl_DSMZ_unitig_0_quiver_consensus_1389024_1389956 or gnl_DSMZ_unitig_0_quiver_consensus_1389965_1390927 or gnl_DSMZ_unitig_0_quiver_consensus_1551657_1550896 or gnl_DSMZ_unitig_0_quiver_consensus_1924343_1925011.
- Maltose + Maltotetraose <=> D-Glucose + Maltopentaose in the cytosol. Amylomaltase (maltotetraose) (EC 2.4.1.25, 2.4.1.3), encoded by gnl_DSMZ_unitig_0_quiver_consensus_654417_656504.
- Maltose + Maltopentaose <=> D-Glucose + Maltohexaose in the cytosol. Amylomaltase (maltopentaose) (EC 2.4.1.25, 2.4.1.3), encoded by gnl_DSMZ_unitig_0_quiver_consensus_654417_656504.
- Maltose + Maltohexaose <=> D-Glucose + Maltoheptaose in the cytosol. Amylomaltase (maltohexaose) (EC 2.4.1.25, 2.4.1.3), encoded by gnl_DSMZ_unitig_0_quiver_consensus_654417_656504.
- Ribose 1-phosphate <=> alpha-D-Ribose 5-phosphate in the cytosol. D-Ribose 1,5-phosphomutase (EC 5.4.2.2, 2.7.5.1), encoded by gnl_DSMZ_unitig_0_quiver_consensus_2338819_2337404 or gnl_DSMZ_unitig_0_quiver_consensus_2406976_2408379.
- ATP + ALPHA-D-GLUCOSE => H+ + ADP + 6-O-phosphonato-alpha-D-glucopyranose in the cytosol. ATP:alpha-D-glucose 6-phosphotransferase (EC 2.7.1.1, 2.7.1.2), encoded by gnl_DSMZ_unitig_0_quiver_consensus_1389024_1389956 or gnl_DSMZ_unitig_0_quiver_consensus_1389965_1390927 or gnl_DSMZ_unitig_0_quiver_consensus_1551657_1550896 or gnl_DSMZ_unitig_0_quiver_consensus_1924343_1925011.
- 6-O-phosphonato-alpha-D-glucopyranose <=> 6-O-phosphonato-beta-D-fructofuranose in the cytosol. alpha-D-Glucose 6-phosphate ketol-isomerase (EC 5.3.1.9), no gene assigned.
- Phosphate + Dextrin => Glucose-1-phosphate + Amylose in the cytosol. R06185 (EC 2.4.1.1), encoded by gnl_DSMZ_unitig_0_quiver_consensus_886619_888703.